Lactobacillus paralimentarius strain KACC 12383 (Tjmoutinho/Lactobacillus): Valine, leucine and isoleucine degradation
Organism: Companilactobacillus paralimentarius
4 reactions and 2 genes.
The model file names no subsystems; reactions are grouped by the subsystem or pathway that their identifiers have in BiGG, VMH, KEGG or MetaCyc, so a group may be only a fragment of its pathway.

- 2-Oxoglutarate + L-Isoleucine <=> L-Glutamate + 3MOP in the cytosol. L-Isoleucine:2-oxoglutarate aminotransferase (EC 2.6.1.42), encoded by 83526_._5_._peg_._2017.
- 2-Oxoglutarate + L-Valine <=> L-Glutamate + 3-Methyl-2-oxobutanoate in the cytosol. L-Valine:2-oxoglutarate aminotransferase (EC 2.6.1.42, 2.6.1.6), encoded by 83526_._5_._peg_._2017.
- 2-Oxoglutarate + L-Leucine <=> L-Glutamate + 4MOP in the cytosol. L-Leucine:2-oxoglutarate aminotransferase (EC 2.6.1.42, 2.6.1.6, 2.6.1.67), encoded by 83526_._5_._peg_._2017.
- Acetyl-CoA + Propionyl-CoA <=> CoA + 2-Methylacetoacetyl-CoA in the cytosol. acetyl-CoA:propanoyl-CoA 2-C-acetyltransferase (EC 2.3.1.16, 2.3.1.9), encoded by 83526_._5_._peg_._2010.